Fatty Acid Metabolism in an organism or community that the file does not name
Subsystem of NT5007 (franciscozorrilla/melanie_screen_GEMs), a genome-scale metabolic model of an organism or community that the file does not name. It holds 14 reactions.
The model file names no subsystems; reactions are grouped by the subsystem or pathway that their identifiers have in BiGG, VMH, KEGG or MetaCyc, so a group may be only a fragment of its pathway.

- H+ + NADPH + O2 + Palmitoyl-CoA (n-C16:0CoA) → 2 H2O + Hexadecenoyl-CoA (n-C16:1CoA) + NADP+ in the cytosol. Palmitoyl CoA desaturase  n C160CoA   n C161CoA (EC 1.14.19.1), no gene assigned.
- Dodecanoate (n-C12:0) + 3 H+ + Malonyl-CoA + 2 NADPH → CO2 + CoA + H2O + 2 NADP+ + Tetradecanoate (n-C14:0) in the cytosol. Fatty acid synthase  n C140 (EC 2.3.1.85), no gene assigned.
- ATP + 7 CoA + 6 FAD + 6 H2O + 6 NAD+ + Tetradecanoate (n-C14:0) → 7 Acetyl-CoA + AMP + 6 FADH2 + 6 H+ + 6 NADH + Diphosphate in the cytosol. Fatty acid oxidation (tetradecanoate), no gene assigned.
- Acetyl-CoA + 8 H+ + 3 Malonyl-CoA + 6 NADPH → 3 CO2 + 4 CoA + 2 H2O + 6 NADP+ + Octanoate (n-C8:0) in the cytosol. Fatty acid synthase  n C80   lumped reaction (EC 2.3.1.85), no gene assigned.
- 3 H+ + Malonyl-CoA + 2 NADPH + Tetradecanoate (n-C14:0) → CO2 + CoA + H2O + Hexadecanoate (n-C16:0) + 2 NADP+ in the cytosol. Fatty acid synthase  n C160 (EC 2.3.1.85), no gene assigned.
- ATP + 8 CoA + 7 FAD + 7 H2O + Hexadecanoate (n-C16:0) + 7 NAD+ → 8 Acetyl-CoA + AMP + 7 FADH2 + 7 H+ + 7 NADH + Diphosphate in the cytosol. Fatty acid oxidation (n-C16:0), no gene assigned.
- 3 H+ + Hexadecanoate (n-C16:0) + Malonyl-CoA + 2 NADPH → CO2 + CoA + H2O + 2 NADP+ + Octadecanoate (n-C18:0) in the cytosol. Fatty acid synthase  n C180 (EC 2.3.1.85), no gene assigned.
- ATP + 9 CoA + 8 FAD + 8 H2O + 8 NAD+ + Octadecanoate (n-C18:0) → 9 Acetyl-CoA + AMP + 8 FADH2 + 8 H+ + 8 NADH + Diphosphate in the cytosol. Fatty acid oxidation (octadecanoate), no gene assigned.
- 3 H+ + Malonyl-CoA + 2 NADPH + Octadecanoate (n-C18:0) → CO2 + CoA + H2O + 2 NADP+ + Arachidic acid in the cytosol. FAS200, no gene assigned.
- 4 H+ + Hexadecanoate (n-C16:0) + Malonyl-CoA + 3 NADPH + O2 → CO2 + CoA + 3 H2O + 3 NADP+ + Octadecenoate (n-C18:1) in the cytosol. Fatty acid synthase  n C181, no gene assigned.
- ATP + 9 CoA + 7 FAD + 8 H2O + 8 NAD+ + Octadecenoate (n-C18:1) → 9 Acetyl-CoA + AMP + 7 FADH2 + 8 H+ + 8 NADH + Diphosphate in the cytosol. FAO10, no gene assigned.
- 4 H+ + Malonyl-CoA + 3 NADPH + O2 + Tetradecanoate (n-C14:0) → CO2 + CoA + 3 H2O + Hexadecenoate (n-C16:1) + 3 NADP+ in the cytosol. Fatty acid synthase  n C161, no gene assigned.
- ATP + 8 CoA + 6 FAD + 7 H2O + Hexadecenoate (n-C16:1) + 7 NAD+ → 8 Acetyl-CoA + AMP + 6 FADH2 + 7 H+ + 7 NADH + Diphosphate in the cytosol. FAO11, no gene assigned.
- H2O + Phosphatidylethanolamine (dihexadecanoyl, n-C16:0) → 2-Acyl-sn-glycero-3-phosphoethanolamine (n-C16:0) + H+ + Hexadecanoate (n-C16:0) in the cytosol. PLIPA1E160 (EC 3.1.1.32), no gene assigned.